AGORA2 Escherichia coli KTE15: Taurine and hypotaurine metabolism
Organism: Escherichia coli KTE15
3 reactions and 7 genes.

1. 3-Sulfoalanine Carboxy-Lyase (LCYSTCBOXL), EC 4.1.1.15, 4.1.1.29
   L-cysteate(1-) + H+ -> CO2 + Taurine  (cytosol)
   Genes: WP_001295380.1 or WP_000978629.1
   Rhea 25224; KEGG R01682; MetaNetX MNXR101032

2. L-arginine:taurine amidinotransferase (TAUAT)
   L-arginine + Taurine <-> Ornithine + Taurocyamine  (cytosol)
   Genes: WCU_RS04370 or WCU_RS12760 or WCU_RS00965 or WCU_RS21165

3. Hypotaurine:NAD+ Oxidoreductase (r0381)
   H2O + Hypotaurine + NAD+ <-> H+ + NADH + Taurine  (cytosol)
   Genes: WP_000160795.1
   MetaNetX MNXR105333

Genes: WP_001295380.1, WP_000978629.1, WCU_RS04370, WCU_RS12760, WCU_RS00965, WCU_RS21165, WP_000160795.1